One subsystem of 46506.2062 (emmamglass/PATHGENN), a genome-scale metabolic model of Bacteroides stercoris: 17 reactions and 21 genes.
The model file names no subsystems; reactions are grouped by the subsystem or pathway that their identifiers have in BiGG, VMH, KEGG or MetaCyc, so a group may be only a fragment of its pathway.
Identifiers like dal:Dalk_2094 are KEGG genes, often of other species, which seem to stand in for this genome's matching genes.

- L-1-Lysophosphatidylethanolamine + H2O <=> Carboxylic acid + H+ + Glycerophosphoethanolamine in the cytosol. L-2-Lysophosphatidylethanolamine aldehydohydrolase (EC 3.1.1.5), encoded by dal:Dalk_2094 or aym:YM304_37040.
- L-2-Lysophosphatidylethanolamine + H2O <=> Carboxylic acid + H+ + Glycerophosphoethanolamine in the cytosol. 1-Acyl-sn-glycero-3-phosphoethanolamine aldehydohydrolase (EC 3.1.1.5), encoded by dal:Dalk_2094 or aym:YM304_37040.
- 2-Lysolecithin + H2O <=> Carboxylic acid + H+ + Glycerophosphocholine in the cytosol. 2-Lysophosphatidylcholine Acylhydrolase (EC 3.1.1.5), encoded by dal:Dalk_2094 or aym:YM304_37040.
- Glycerophosphocholine + H2O => Choline + H+ + Glycerol-3-phosphate in the cytosol. Sn-Glycero-3-Phosphocholine Glycerophosphohydrolase (EC 3.1.4.2, 3.1.4.46), encoded by euz:DVS28_a5011 or bvs:BARVI_09290 or bun:Bun01g_29240 or buy:D8S85_10430 or plp:Ple7327_1998.
- FAD + Glycerol-3-phosphate <=> Glycerone-phosphate + FADH2 in the cytosol. RXN-6841 (EC 1.1.5.3, 1.1.99.5), encoded by bvs:BARVI_09300 or bvs:BARVI_09310 or bvs:BARVI_09305.
- NAD + Glycerol-3-phosphate <=> NADH + H+ + Glycerone-phosphate in the cytosol. 1.1.1.8-RXN (EC 1.1.1.94), encoded by bun:Bun01g_37950.
- NADP + Glycerol-3-phosphate <=> NADPH + H+ + Glycerone-phosphate in the cytosol. Glycerol-3-Phosphate Dehydrogenase (Nad(P)+)-(Nadp) (EC 1.1.1.94), encoded by bun:Bun01g_37950.
- CDP-diacylglycerol + Glycerol-3-phosphate <=> CMP + H+ + Phosphatidylglycerophosphate in the cytosol. CDPdiacylglycerol:sn-glycerol-3-phosphate 3-phosphatidyltransferase (EC 2.7.8.5), encoded by bun:Bun01g_21020.
- Phosphatidylglycerophosphate + H2O <=> Phosphate + Phosphatidylglycerol in the cytosol. Phosphatidylglycerophosphate phosphohydrolase (EC 3.1.3.27), encoded by pit:PIN17_A0288 or bun:Bun01g_21000.
- 2 Phosphatidylglycerol <=> Glycerol + Cardiolipin in the cytosol. cardiolipin synthase (EC 2.7.8.-), encoded by abas:ACPOL_6827 or xph:XppCFBP6546_13635 or bun:Bun01g_37500 or bun:Bun01g_15220.
- 3-Lysolecithin + H2O <=> Fatty acid + H+ + Glycerophosphocholine in the cytosol. 2-Acyl-sn-glycero-3-phosphocholine acylhydrolase (EC 3.1.1.5), encoded by dal:Dalk_2094 or aym:YM304_37040.
- Glycerophosphoethanolamine + H2O => Glycerol-3-phosphate + Aminoethanol + H+ in the cytosol. Glycerophosphodiester phosphodiesterase (Glycerophosphoethanolamine) (EC 3.1.4.2, 3.1.4.46), encoded by euz:DVS28_a5011 or bvs:BARVI_09290 or bun:Bun01g_29240 or buy:D8S85_10430 or plp:Ple7327_1998.
- CTP + 1,2-diacyl-sn-glycerol 3-phosphate <=> PPi + CDP-diacylglycerol in the cytosol. CTP:phosphatidate cytidyltransferase (EC 2.7.7.41), encoded by bhl:Bache_1256.
- H+ + ps_BS <=> CO2 + Phosphatidylethanolamine in the cytosol. Phsophatidyl-L-serine carboxy-lyase (EC 4.1.1.65), encoded by bun:Bun01g_14940.
- Phosphatidylethanolamine + S-Adenosyl-L-methionine <=> Phosphatidyl-N-methylethanolamine + S-Adenosyl-homocysteine + H+ in the cytosol. S-Adenosyl-L-methionine:phosphatidylethanolamine N-methyltransferase (EC 2.1.1.17), encoded by mesp:C1M53_08575.
- Phosphatidyl-N-dimethylethanolamine + S-Adenosyl-L-methionine <=> Lecithin + S-Adenosyl-homocysteine + H+ in the cytosol. S-Adenosyl-L-Methionine:Phosphatidyl-N-Dimethylethanolamine N-Methyltransferase (EC 2.1.1.71), encoded by mesp:C1M53_08575.
- S-Adenosyl-L-methionine + Phosphatidyl-N-methylethanolamine <=> S-Adenosyl-homocysteine + H+ + Phosphatidyl-N-dimethylethanolamine in the cytosol. Phosphatidyl-N-Methylethanolamine N-Methyltransferase (EC 2.1.1.71), encoded by mesp:C1M53_08575.

Genes: euz:DVS28_a5011, bvs:BARVI_09290, bun:Bun01g_29240, buy:D8S85_10430, plp:Ple7327_1998, bvs:BARVI_09300, bvs:BARVI_09310, bvs:BARVI_09305, mesp:C1M53_08575, pit:PIN17_A0288, bun:Bun01g_21000, bun:Bun01g_21020, abas:ACPOL_6827, xph:XppCFBP6546_13635, bun:Bun01g_37500, bun:Bun01g_15220, dal:Dalk_2094, aym:YM304_37040, bhl:Bache_1256, bun:Bun01g_14940, bun:Bun01g_37950

Subsystem: Glycerophospholipid metabolism